BiGGr 562_60261: Glycerophospholipid Metabolism (part 2 of 2)
Organism: Escherichia coli (genome 562.60261)
246 reactions and 25 genes.
The model file names no subsystems; reactions are grouped by the subsystem or pathway that their identifiers have in BiGG, VMH, KEGG or MetaCyc, so a group may be only a fragment of its pathway.

121. Phosphatidylserine syntase (n-C12:0)
   CDP-1,2-didodecanoylglycerol + L-serine → Phosphatidylserine (didodecanoyl, n-C12:0) + cytidine 5'-monophosphate(2-) + hydron  (cytosol)
   Genes: GGGBLJAH_03104

122. CDP-Diacylglycerol pyrophostatase (n-C18:0)
   CDP-1,2-dioctadecanoylglycerol + water → 1,2-dioctadecanoyl-sn-glycerol 3-phosphate + cytidine 5'-monophosphate(2-) + 2 hydron  (cytosol)
   Genes: GGGBLJAH_00035

123. CDP-Diacylglycerol pyrophostatase (n-C14:0)
   CDP-1,2-ditetradecanoylglycerol + water → cytidine 5'-monophosphate(2-) + 2 hydron + 1,2-dimyrsitoylphosphatidate(2-)  (cytosol)
   Genes: GGGBLJAH_00035

124. Phosphatidylserine syntase (n-C18:1)
   CDP-1,2-dioctadec-11-enoylglycerol + L-serine → Phosphatidylserine (dioctadec-11-enoyl, n-C18:1) + cytidine 5'-monophosphate(2-) + hydron  (cytosol)
   Genes: GGGBLJAH_03104

125. Phosphatidylserine syntase (n-C16:1)
   CDP-1,2-dihexadec-9-enoylglycerol + L-serine → Phosphatidylserine (dihexadec-9-enoyl, n-C16:1) + cytidine 5'-monophosphate(2-) + hydron  (cytosol)
   Genes: GGGBLJAH_03104

126. Phosphatidylserine syntase (n-C16:0)
   CDP-dipalmitoyl-sn-glycerol(2-) + L-serine → Phosphatidylserine (dihexadecanoyl, n-C16:0) + cytidine 5'-monophosphate(2-) + hydron  (cytosol)
   Genes: GGGBLJAH_03104

127. Phosphatidylserine syntase (n-C14:1)
   CDP-1,2-ditetradec-7-enoylglycerol + L-serine → Phosphatidylserine (ditetradec-7-enoyl, n-C14:1) + cytidine 5'-monophosphate(2-) + hydron  (cytosol)
   Genes: GGGBLJAH_03104

128. Glycerophosphodiester phosphodiesterase (Glycerophosphoinositol), EC 3.1.4.44
   1-(sn-glycero-3-O-phosphonato)-1D-myo-inositol + water → sn-glycerol 3-phosphate(2-) + hydron + myo-inositol  (cytosol)
   Genes: GGGBLJAH_04003

129. Glycerophosphodiester phosphodiesterase (Glycerophosphocholine), EC 3.1.4.2, 3.1.4.46
   choline alfoscerate + water → choline + sn-glycerol 3-phosphate(2-) + hydron  (periplasm)
   Genes: GGGBLJAH_02784

130. Glycerophosphodiester phosphodiesterase (Glycerophosphoinositol), EC 3.1.4.44
   1-(sn-glycero-3-O-phosphonato)-1D-myo-inositol + water → sn-glycerol 3-phosphate(2-) + hydron + myo-inositol  (periplasm)
   Genes: GGGBLJAH_02784

131. Glycerophosphodiester phosphodiesterase (Glycerophosphoserine), EC 3.1.4.46
   sn-glycero-3-phosphoserine(1-) + water → sn-glycerol 3-phosphate(2-) + hydron + L-serine  (periplasm)
   Genes: GGGBLJAH_02784

132. Phospholipase A1 (phosphatidylethanolamine, n-C14:0) (periplasm)
   Phosphatidylethanolamine (ditetradecanoyl, n-C14:0) + water → PE(0:0/14:0) + hydron + tetradecanoate  (periplasm)
   Genes: GGGBLJAH_04422

133. Lysophospholipase L2 (2-acylglycerophosphoethanolamine, n-C14:0)
   PE(0:0/14:0) + water → glycerophosphatidylethanolamine + hydron + tetradecanoate  (cytosol)
   Genes: GGGBLJAH_04426

134. Phospholipase A1 (phosphatidylethanolamine, n-C16:0) (periplasm), EC 3.1.1.32
   water + 1,2-dihexadecanoyl-sn-glycero-3-phosphoethanolamine zwitterion → 2-hexadecanoyl-sn-glycero-3-phosphoethanolamine zwitterion + hydron + hexadecanoate  (periplasm)
   Genes: GGGBLJAH_04422

135. Phospholipase A1 (phosphatidylethanolamine, n-C16:1) (periplasm)
   Phosphatidylethanolamine (dihexadec-9enoyl, n-C16:1) + water → 2-Acyl-sn-glycero-3-phosphoethanolamine (n-C16:1) + hydron + palmitoleate  (periplasm)
   Genes: GGGBLJAH_04422

136. Lysophospholipase L2 (2-acylglycerophosphoethanolamine, n-C18:0), EC 3.1.1.5
   2-octadecanoyl-sn-glycero-3-phosphoethanolamine + water → glycerophosphatidylethanolamine + hydron + octadecanoate  (cytosol)
   Genes: GGGBLJAH_04426

137. Lysophospholipase L2 (2-acylglycerophosphoglycerol, n-C16:1)
   2-Acyl-sn-glycero-3-phosphoglycerol (n-C16:1) + water → sn-glycero-3-phosphoglycerol(1-) + hydron + palmitoleate  (cytosol)
   Genes: GGGBLJAH_04426

138. Lysophospholipase L2 (2-acylglycerophosphoglycerol, n-C18:1)
   2-Acyl-sn-glycero-3-phosphoglycerol (n-C18:1) + water → sn-glycero-3-phosphoglycerol(1-) + hydron + oleate  (cytosol)
   Genes: GGGBLJAH_04426

139. Lysophospholipase L2 (2-acylglycerophosphoethanolamine, n-C14:1)
   2-Acyl-sn-glycero-3-phosphoethanolamine (n-C14:1) + water → glycerophosphatidylethanolamine + hydron + myristoleate  (cytosol)
   Genes: GGGBLJAH_04426

140. Lysophospholipase L2 (2-acylglycerophosphoethanolamine, n-C16:1)
   2-Acyl-sn-glycero-3-phosphoethanolamine (n-C16:1) + water → glycerophosphatidylethanolamine + hydron + palmitoleate  (cytosol)
   Genes: GGGBLJAH_04426

141. Lysophospholipase L2 (2-acylglycerophosphoethanolamine, n-C18:1)
   2-Acyl-sn-glycero-3-phosphoethanolamine (n-C18:1) + water → glycerophosphatidylethanolamine + hydron + oleate  (cytosol)
   Genes: GGGBLJAH_04426

142. Lysophospholipase L2 (2-acylglycerophosphoglycerol, n-C18:0)
   2-Acyl-sn-glycero-3-phosphoglycerol (n-C18:0) + water → sn-glycero-3-phosphoglycerol(1-) + hydron + octadecanoate  (cytosol)
   Genes: GGGBLJAH_04426

143. Lysophospholipase L2 (2-acylglycerophosphoglycerol, n-C14:1)
   2-Acyl-sn-glycero-3-phosphoglycerol (n-C14:1) + water → sn-glycero-3-phosphoglycerol(1-) + hydron + myristoleate  (cytosol)
   Genes: GGGBLJAH_04426

144. Phospholipase A1 (phosphatidylethanolamine, n-C12:0) (periplasm)
   Phosphatidylethanolamine (didodecanoyl, n-C12:0) + water → 2-Acyl-sn-glycero-3-phosphoethanolamine (n-C12:0) + dodecanoate + hydron  (periplasm)
   Genes: GGGBLJAH_04422

145. Phospholipase A1 (phosphatidylethanolamine, n-C18:1) (periplasm)
   Phosphatidylethanolamine (dioctadec-11-enoyl, n-C18:1) + water → 2-Acyl-sn-glycero-3-phosphoethanolamine (n-C18:1) + hydron + oleate  (periplasm)
   Genes: GGGBLJAH_04422

146. Phosphatidylglycerol phosphate phosphatase (periplasm, n-C14:0)
   Phosphatidylglycerophosphate (ditetradecanoyl, n-C14:0) + water → Phosphatidylglycerol (ditetradecanoyl, n-C14:0) + hydrogenphosphate  (periplasm)
   Genes: GGGBLJAH_00955 or GGGBLJAH_01833

147. Phospholipase A1 (phosphatidylglycerol, n-C14:0) (periplasm)
   Phosphatidylglycerol (ditetradecanoyl, n-C14:0) + water → 2-Acyl-sn-glycero-3-phosphoglycerol (n-C14:0) + hydron + tetradecanoate  (periplasm)
   Genes: GGGBLJAH_04422

148. Phospholipase A2 (phosphatidylglycerol, n-C14:0) (periplasm)
   Phosphatidylglycerol (ditetradecanoyl, n-C14:0) + water → 1-tetradecanoyl-sn-glycero-3-phospho-(1'-sn-glycerol)(1-) + hydron + tetradecanoate  (periplasm)
   Genes: GGGBLJAH_04422

149. Lysophospholipase L1 (2-acylglycerophosphoglycerol, n-C14:0) (periplasm)
   1-tetradecanoyl-sn-glycero-3-phospho-(1'-sn-glycerol)(1-) + water → sn-glycero-3-phosphoglycerol(1-) + hydron + tetradecanoate  (periplasm)
   Genes: GGGBLJAH_01039

150. Glycerophosphodiester phosphodiesterase (Glycerophosphoglycerol), EC 3.1.4.46
   sn-glycero-3-phosphoglycerol(1-) + water → sn-glycerol 3-phosphate(2-) + glycerol + hydron  (periplasm)
   Genes: GGGBLJAH_02784

151. Cardiolipin synthase (periplasmic, n-C18:0)
   2 Phosphatidylglycerol (dioctadecanoyl, n-C18:0) ⇌ Cardiolipin (tetraoctadecanoyl, n-C18:0) + glycerol  (periplasm)
   Genes: GGGBLJAH_01802 or GGGBLJAH_01369

152. Cardiolipin hydrolase (periplasm, n-C18:0)
   Cardiolipin (tetraoctadecanoyl, n-C18:0) + water → 1,2-dioctadecanoyl-sn-glycerol 3-phosphate + Phosphatidylglycerol (dioctadecanoyl, n-C18:0) + hydron  (periplasm)

153. Phosphatidate phosphatase (periplasmic, n-C18:0)
   1,2-dioctadecanoyl-sn-glycerol 3-phosphate + water → 1,2-dioctadecanoyl-sn-glycerol + hydrogenphosphate  (periplasm)
   Genes: GGGBLJAH_01833

154. Phospholipase A2 (phosphatidate, n-C18:0) (periplasm)
   1,2-dioctadecanoyl-sn-glycerol 3-phosphate + water → 1-stearoyl-sn-glycero-3-phosphate(2-) + hydron + octadecanoate  (periplasm)
   Genes: GGGBLJAH_04422

155. Lysophospholipase L1 (2-acylglycerophosphotidate, n-C18:0) (periplasm), EC 3.1.1.5
   1-stearoyl-sn-glycero-3-phosphate(2-) + water → sn-glycerol 3-phosphate(2-) + hydron + octadecanoate  (periplasm)
   Genes: GGGBLJAH_01039

156. Phospholipase A1 (phosphatidate, n-C18:0) (periplasm)
   1,2-dioctadecanoyl-sn-glycerol 3-phosphate + water → 2-octadecanoyl-sn-glycerol 3-phosphate + octadecanoate  (periplasm)
   Genes: GGGBLJAH_04422

157. Phospholipase A1 (phosphatidylglycerol, n-C18:0) (periplasm)
   Phosphatidylglycerol (dioctadecanoyl, n-C18:0) + water → 2-Acyl-sn-glycero-3-phosphoglycerol (n-C18:0) + hydron + octadecanoate  (periplasm)
   Genes: GGGBLJAH_04422

158. Phospholipase A2 (phosphatidylglycerol, n-C18:0) (periplasm)
   Phosphatidylglycerol (dioctadecanoyl, n-C18:0) + water → 1-octadecanoyl-sn-glycero-3-phospho-(1'-sn-glycerol)(1-) + hydron + octadecanoate  (periplasm)
   Genes: GGGBLJAH_04422

159. Lysophospholipase L1 (2-acylglycerophosphoglycerol, n-C18:0) (periplasm)
   1-octadecanoyl-sn-glycero-3-phospho-(1'-sn-glycerol)(1-) + water → sn-glycero-3-phosphoglycerol(1-) + hydron + octadecanoate  (periplasm)
   Genes: GGGBLJAH_01039

160. Cardiolipin synthase (periplasmic, n-C18:1)
   2 Phosphatidylglycerol (dioctadec-11-enoyl, n-C18:1) ⇌ Cardiolipin (tetraoctadec-11-enoyl, n-C18:1) + glycerol  (periplasm)
   Genes: GGGBLJAH_01802 or GGGBLJAH_01369

161. Cardiolipin hydrolase (periplasm, n-C18:1)
   Cardiolipin (tetraoctadec-11-enoyl, n-C18:1) + water → 1,2-dioctadec-11-enoyl-sn-glycerol 3-phosphate + Phosphatidylglycerol (dioctadec-11-enoyl, n-C18:1) + hydron  (periplasm)

162. Phospholipase A1 (phosphatidate, n-C18:1) (periplasm)
   1,2-dioctadec-11-enoyl-sn-glycerol 3-phosphate + water → 2-octadec-11-enoyl-sn-glycerol 3-phosphate + oleate  (periplasm)
   Genes: GGGBLJAH_04422

163. Phospholipase A2 (phosphatidate, n-C18:1) (periplasm)
   1,2-dioctadec-11-enoyl-sn-glycerol 3-phosphate + water → 1-octadec-11-enoyl-sn-glycerol 3-phosphate + hydron + oleate  (periplasm)
   Genes: GGGBLJAH_04422

164. Lysophospholipase L1 (2-acylglycerophosphotidate, n-C18:1) (periplasm)
   1-octadec-11-enoyl-sn-glycerol 3-phosphate + water → sn-glycerol 3-phosphate(2-) + hydron + oleate  (periplasm)
   Genes: GGGBLJAH_01039

165. Phosphatidate phosphatase (periplasmic, n-C18:1)
   1,2-dioctadec-11-enoyl-sn-glycerol 3-phosphate + water → 1,2-di-[(11Z)-octadecenoyl]glycerol + hydrogenphosphate  (periplasm)
   Genes: GGGBLJAH_01833

166. Phospholipase A1 (phosphatidylglycerol, n-C18:1) (periplasm)
   Phosphatidylglycerol (dioctadec-11-enoyl, n-C18:1) + water → 2-Acyl-sn-glycero-3-phosphoglycerol (n-C18:1) + hydron + oleate  (periplasm)
   Genes: GGGBLJAH_04422

167. Phospholipase A2 (phosphatidylglycerol, n-C18:1) (periplasm)
   Phosphatidylglycerol (dioctadec-11-enoyl, n-C18:1) + water → 1-Acyl-sn-glycero-3-phosphoglycerol (n-C18:1) + hydron + oleate  (periplasm)
   Genes: GGGBLJAH_04422

168. Lysophospholipase L1 (2-acylglycerophosphoglycerol, n-C18:1) (periplasm)
   1-Acyl-sn-glycero-3-phosphoglycerol (n-C18:1) + water → sn-glycero-3-phosphoglycerol(1-) + hydron + oleate  (periplasm)
   Genes: GGGBLJAH_01039

169. Cardiolipin synthase (periplasmic, n-C12:0)
   2 Phosphatidylglycerol (didodecanoyl, n-C12:0) ⇌ Cardiolipin (tetradodecanoyl, n-C12:0) + glycerol  (periplasm)
   Genes: GGGBLJAH_01369 or GGGBLJAH_01802

170. Cardiolipin hydrolase (periplasm, n-C12:0)
   Cardiolipin (tetradodecanoyl, n-C12:0) + water → 1,2-didodecanoyl-sn-glycerol 3-phosphate + Phosphatidylglycerol (didodecanoyl, n-C12:0) + hydron  (periplasm)

171. Phosphatidate phosphatase (periplasmic, n-C12:0)
   1,2-didodecanoyl-sn-glycerol 3-phosphate + water → 1,2-dilauroyl-sn-glycerol + hydrogenphosphate  (periplasm)
   Genes: GGGBLJAH_01833

172. Phospholipase A2 (phosphatidate, n-C12:0) (periplasm)
   1,2-didodecanoyl-sn-glycerol 3-phosphate + water → 1-lauroyl-sn-glycerol 3-phosphate(2-) + dodecanoate + hydron  (periplasm)
   Genes: GGGBLJAH_04422

173. Lysophospholipase L1 (2-acylglycerophosphotidate, n-C12:0) (periplasm), EC 3.1.1.5
   1-lauroyl-sn-glycerol 3-phosphate(2-) + water → dodecanoate + sn-glycerol 3-phosphate(2-) + hydron  (periplasm)
   Genes: GGGBLJAH_01039

174. Phospholipase A1 (phosphatidate, n-C12:0) (periplasm)
   1,2-didodecanoyl-sn-glycerol 3-phosphate + water → 2-dodecanoyl-sn-glycerol 3-phosphate + dodecanoate  (periplasm)
   Genes: GGGBLJAH_04422

175. Phospholipase A1 (phosphatidylglycerol, n-C12:0) (periplasm)
   Phosphatidylglycerol (didodecanoyl, n-C12:0) + water → 2-Acyl-sn-glycero-3-phosphoglycerol (n-C12:0) + dodecanoate + hydron  (periplasm)
   Genes: GGGBLJAH_04422

176. Phospholipase A2 (phosphatidylglycerol, n-C12:0) (periplasm)
   Phosphatidylglycerol (didodecanoyl, n-C12:0) + water → 1-Acyl-sn-glycero-3-phosphoglycerol (n-C12:0) + dodecanoate + hydron  (periplasm)
   Genes: GGGBLJAH_04422

177. Lysophospholipase L1 (2-acylglycerophosphoglycerol, n-C12:0) (periplasm)
   1-Acyl-sn-glycero-3-phosphoglycerol (n-C12:0) + water → dodecanoate + sn-glycero-3-phosphoglycerol(1-) + hydron  (periplasm)
   Genes: GGGBLJAH_01039

178. Cardiolipin synthase (periplasmic, n-C16:0)
   2 Phosphatidylglycerol (dihexadecanoyl, n-C16:0) ⇌ Cardiolipin (tetrahexadecanoyl, n-C16:0) + glycerol  (periplasm)
   Genes: GGGBLJAH_01369 or GGGBLJAH_01802

179. Cardiolipin hydrolase (periplasm, n-C16:0)
   Cardiolipin (tetrahexadecanoyl, n-C16:0) + water → Phosphatidylglycerol (dihexadecanoyl, n-C16:0) + hydron + 1,2-dihexadecanoyl-sn-glycerol-3-phosphate(2-)  (periplasm)

180. Phospholipase A2 (phosphatidylglycerol, n-C16:0) (periplasm)
   Phosphatidylglycerol (dihexadecanoyl, n-C16:0) + water → 1-hexadecanoyl-sn-glycero-3-phospho-(1'-sn-glycerol)(1-) + hydron + hexadecanoate  (periplasm)
   Genes: GGGBLJAH_04422

181. Lysophospholipase L1 (2-acylglycerophosphoglycerol, n-C16:0) (periplasm)
   1-hexadecanoyl-sn-glycero-3-phospho-(1'-sn-glycerol)(1-) + water → sn-glycero-3-phosphoglycerol(1-) + hydron + hexadecanoate  (periplasm)
   Genes: GGGBLJAH_01039

182. Phospholipase A1 (phosphatidylglycerol, n-C16:0) (periplasm)
   Phosphatidylglycerol (dihexadecanoyl, n-C16:0) + water → 2-Acyl-sn-glycero-3-phosphoglycerol (n-C16:0) + hydron + hexadecanoate  (periplasm)
   Genes: GGGBLJAH_04422

183. Phosphatidate phosphatase (periplasmic, n-C16:0), EC 3.1.3.4
   water + 1,2-dihexadecanoyl-sn-glycerol-3-phosphate(2-) → 1,2-dipalmitoyl-sn-glycerol + hydrogenphosphate  (periplasm)
   Genes: GGGBLJAH_01833

184. Phospholipase A2 (phosphatidate, n-C16:0) (periplasm), EC 3.1.1.4
   water + 1,2-dihexadecanoyl-sn-glycerol-3-phosphate(2-) → 1-palmitoyl-sn-glycerol 3-phosphate(2-) + hydron + hexadecanoate  (periplasm)
   Genes: GGGBLJAH_04422

185. Lysophospholipase L1 (2-acylglycerophosphotidate, n-C16:0) (periplasm), EC 3.1.1.5
   1-palmitoyl-sn-glycerol 3-phosphate(2-) + water → sn-glycerol 3-phosphate(2-) + hydron + hexadecanoate  (periplasm)
   Genes: GGGBLJAH_01039

186. Phospholipase A1 (phosphatidate, n-C16:0) (periplasm)
   water + 1,2-dihexadecanoyl-sn-glycerol-3-phosphate(2-) → 2-hexadecanoyl-sn-glycerol 3-phosphate + hexadecanoate  (periplasm)
   Genes: GGGBLJAH_04422

187. Cardiolipin synthase (periplasmic, n-C16:1)
   2 Phosphatidylglycerol (dihexadec-9-enoyl, n-C16:1) ⇌ Cardiolipin (tetrahexadec-9-enoyl, n-C16:1) + glycerol  (periplasm)
   Genes: GGGBLJAH_01802 or GGGBLJAH_01369

188. Cardiolipin hydrolase (periplasm, n-C16:1)
   Cardiolipin (tetrahexadec-9-enoyl, n-C16:1) + water → 1,2-dihexadec-9-enoyl-sn-glycerol 3-phosphate + Phosphatidylglycerol (dihexadec-9-enoyl, n-C16:1) + hydron  (periplasm)

189. Phosphatidate phosphatase (periplasmic, n-C16:1)
   1,2-dihexadec-9-enoyl-sn-glycerol 3-phosphate + water → 1,2-di-palmitoleoyl-2-sn-glycerol + hydrogenphosphate  (periplasm)
   Genes: GGGBLJAH_01833

190. Phospholipase A2 (phosphatidate, n-C16:1) (periplasm)
   1,2-dihexadec-9-enoyl-sn-glycerol 3-phosphate + water → 1-hexadec-9-enoyl-sn-glycerol 3-phosphate + hydron + palmitoleate  (periplasm)
   Genes: GGGBLJAH_04422

191. Lysophospholipase L1 (2-acylglycerophosphotidate, n-C16:1) (periplasm)
   1-hexadec-9-enoyl-sn-glycerol 3-phosphate + water → sn-glycerol 3-phosphate(2-) + hydron + palmitoleate  (periplasm)
   Genes: GGGBLJAH_01039

192. Phospholipase A1 (phosphatidate, n-C16:1) (periplasm)
   1,2-dihexadec-9-enoyl-sn-glycerol 3-phosphate + water → 2-hexadec-9-enoyl-sn-glycerol 3-phosphate + palmitoleate  (periplasm)
   Genes: GGGBLJAH_04422

193. Phospholipase A1 (phosphatidylglycerol, n-C16:1) (periplasm)
   Phosphatidylglycerol (dihexadec-9-enoyl, n-C16:1) + water → 2-Acyl-sn-glycero-3-phosphoglycerol (n-C16:1) + hydron + palmitoleate  (periplasm)
   Genes: GGGBLJAH_04422

194. Phospholipase A2 (phosphatidylglycerol, n-C16:1) (periplasm)
   Phosphatidylglycerol (dihexadec-9-enoyl, n-C16:1) + water → 1-Acyl-sn-glycero-3-phosphoglycerol (n-C16:1) + hydron + palmitoleate  (periplasm)
   Genes: GGGBLJAH_04422

195. Lysophospholipase L1 (2-acylglycerophosphoglycerol, n-C16:1) (periplasm)
   1-Acyl-sn-glycero-3-phosphoglycerol (n-C16:1) + water → sn-glycero-3-phosphoglycerol(1-) + hydron + palmitoleate  (periplasm)
   Genes: GGGBLJAH_01039

196. Cardiolipin synthase (periplasmic, n-C14:0)
   2 Phosphatidylglycerol (ditetradecanoyl, n-C14:0) ⇌ Cardiolipin (tetratetradecanoyl, n-C14:0) + glycerol  (periplasm)
   Genes: GGGBLJAH_01802 or GGGBLJAH_01369

197. Cardiolipin hydrolase (periplasm, n-C14:0)
   Cardiolipin (tetratetradecanoyl, n-C14:0) + water → Phosphatidylglycerol (ditetradecanoyl, n-C14:0) + hydron + 1,2-dimyrsitoylphosphatidate(2-)  (periplasm)

198. Phosphatidate phosphatase (periplasmic, n-C14:0)
   water + 1,2-dimyrsitoylphosphatidate(2-) → 1,2 ditetradecanoylglycerol + hydrogenphosphate  (periplasm)
   Genes: GGGBLJAH_01833

199. Phospholipase A2 (phosphatidate, n-C14:0) (periplasm)
   water + 1,2-dimyrsitoylphosphatidate(2-) → 1-tetradecanoyl-sn-glycerol 3-phosphate + hydron + tetradecanoate  (periplasm)
   Genes: GGGBLJAH_04422

200. Lysophospholipase L1 (2-acylglycerophosphotidate, n-C14:0) (periplasm)
   1-tetradecanoyl-sn-glycerol 3-phosphate + water → sn-glycerol 3-phosphate(2-) + hydron + tetradecanoate  (periplasm)
   Genes: GGGBLJAH_01039

201. Phospholipase A1 (phosphatidate, n-C14:0) (periplasm)
   water + 1,2-dimyrsitoylphosphatidate(2-) → 2-tetradecanoyl-sn-glycerol 3-phosphate + tetradecanoate  (periplasm)
   Genes: GGGBLJAH_04422

202. Cardiolipin synthase (periplasmic, n-C14:1)
   2 Phosphatidylglycerol (ditetradec-7-enoyl, n-C14:1) ⇌ Cardiolipin (tetratetradec-7-enoyl, n-C14:1) + glycerol  (periplasm)
   Genes: GGGBLJAH_01802 or GGGBLJAH_01369

203. Cardiolipin hydrolase (periplasm, n-C14:1)
   Cardiolipin (tetratetradec-7-enoyl, n-C14:1) + water → 1,2-ditetradec-7-enoyl-sn-glycerol 3-phosphate + Phosphatidylglycerol (ditetradec-7-enoyl, n-C14:1) + hydron  (periplasm)

204. Phosphatidate phosphatase (periplasmic, n-C14:1)
   1,2-ditetradec-7-enoyl-sn-glycerol 3-phosphate + water → 1,2-di-(7Z-tetradecenoyl)-sn-glycerol + hydrogenphosphate  (periplasm)
   Genes: GGGBLJAH_01833

205. Phospholipase A2 (phosphatidate, n-C14:1) (periplasm)
   1,2-ditetradec-7-enoyl-sn-glycerol 3-phosphate + water → 1-tetradec-7-enoyl-sn-glycerol 3-phosphate + hydron + myristoleate  (periplasm)
   Genes: GGGBLJAH_04422

206. Lysophospholipase L1 (2-acylglycerophosphotidate, n-C14:1) (periplasm)
   1-tetradec-7-enoyl-sn-glycerol 3-phosphate + water → sn-glycerol 3-phosphate(2-) + hydron + myristoleate  (periplasm)
   Genes: GGGBLJAH_01039

207. Phospholipase A1 (phosphatidate, n-C14:1) (periplasm)
   1,2-ditetradec-7-enoyl-sn-glycerol 3-phosphate + water → 2-tetradec-7-enoyl-sn-glycerol 3-phosphate + myristoleate  (periplasm)
   Genes: GGGBLJAH_04422

208. Phospholipase A1 (phosphatidylglycerol, n-C14:1) (periplasm)
   Phosphatidylglycerol (ditetradec-7-enoyl, n-C14:1) + water → 2-Acyl-sn-glycero-3-phosphoglycerol (n-C14:1) + hydron + myristoleate  (periplasm)
   Genes: GGGBLJAH_04422

209. Phospholipase A2 (phosphatidylglycerol, n-C14:1) (periplasm)
   Phosphatidylglycerol (ditetradec-7-enoyl, n-C14:1) + water → 1-Acyl-sn-glycero-3-phosphoglycerol (n-C14:1) + hydron + myristoleate  (periplasm)
   Genes: GGGBLJAH_04422

210. Lysophospholipase L1 (2-acylglycerophosphoglycerol, n-C14:1) (periplasm)
   1-Acyl-sn-glycero-3-phosphoglycerol (n-C14:1) + water → sn-glycero-3-phosphoglycerol(1-) + hydron + myristoleate  (periplasm)
   Genes: GGGBLJAH_01039

211. Phosphatidylglycerol phosphate phosphatase (periplasm, n-C14:1)
   Phosphatidylglycerophosphate (ditetradec-7-enoyl, n-C14:1) + water → Phosphatidylglycerol (ditetradec-7-enoyl, n-C14:1) + hydrogenphosphate  (periplasm)
   Genes: GGGBLJAH_00955 or GGGBLJAH_01833

212. Phosphatidylglycerol phosphate phosphatase (periplasm, n-C16:0)
   Phosphatidylglycerophosphate (dihexadecanoyl, n-C16:0) + water → Phosphatidylglycerol (dihexadecanoyl, n-C16:0) + hydrogenphosphate  (periplasm)
   Genes: GGGBLJAH_00955 or GGGBLJAH_01833

213. Phosphatidylglycerol phosphate phosphatase (periplasm, n-C18:0)
   Phosphatidylglycerophosphate (dioctadecanoyl, n-C18:0) + water → Phosphatidylglycerol (dioctadecanoyl, n-C18:0) + hydrogenphosphate  (periplasm)
   Genes: GGGBLJAH_00955 or GGGBLJAH_01833

214. Phospholipase A1 (phosphatidylethanolamine, n-C18:0) (periplasm), EC 3.1.1.32
   water + 1,2-distearoylphosphatidylethanolamine zwitterion → 2-octadecanoyl-sn-glycero-3-phosphoethanolamine + hydron + octadecanoate  (periplasm)
   Genes: GGGBLJAH_04422

215. Lysophospholipase L2 (2-acylglycerophosphotidate, n-C14:1)
   2-tetradec-7-enoyl-sn-glycerol 3-phosphate + water → sn-glycerol 3-phosphate(2-) + 2 hydron + myristoleate  (cytosol)
   Genes: GGGBLJAH_04426

216. Glycerophosphodiester phosphodiesterase (Glycerophosphoserine), EC 3.1.4.46
   sn-glycero-3-phosphoserine(1-) + water → sn-glycerol 3-phosphate(2-) + hydron + L-serine  (cytosol)
   Genes: GGGBLJAH_04003

217. Phospholipase A2 (phosphatidylethanolamine, n-C14:1) (periplasm)
   Phosphatidylethanolamine (ditetradec-7-enoyl, n-C14:1) + water → 1-Acyl-sn-glycero-3-phosphoethanolamine (n-C14:1) + hydron + myristoleate  (periplasm)
   Genes: GGGBLJAH_04422

218. Lysophospholipase L1 (2-acylglycerophosphoethanolamine, n-C14:1) (periplasm)
   1-Acyl-sn-glycero-3-phosphoethanolamine (n-C14:1) + water → glycerophosphatidylethanolamine + hydron + myristoleate  (periplasm)
   Genes: GGGBLJAH_01039

219. Glycerophosphodiester phosphodiesterase (Glycerophosphoethanolamine), EC 3.1.4.2, 3.1.4.46
   glycerophosphatidylethanolamine + water → ethanolaminium(1+) + sn-glycerol 3-phosphate(2-) + hydron  (periplasm)
   Genes: GGGBLJAH_02784

220. Phospholipase A2 (phosphatidylethanolamine, n-C18:1) (periplasm)
   Phosphatidylethanolamine (dioctadec-11-enoyl, n-C18:1) + water → 1-Acyl-sn-glycero-3-phosphoethanolamine (n-C18:1) + hydron + oleate  (periplasm)
   Genes: GGGBLJAH_04422

221. Lysophospholipase L1 (2-acylglycerophosphoethanolamine, n-C18:1) (periplasm)
   1-Acyl-sn-glycero-3-phosphoethanolamine (n-C18:1) + water → glycerophosphatidylethanolamine + hydron + oleate  (periplasm)
   Genes: GGGBLJAH_01039

222. Phospholipase A2 (phosphatidylethanolamine, n-C14:0) (periplasm)
   Phosphatidylethanolamine (ditetradecanoyl, n-C14:0) + water → 1-myristoyl-sn-glycero-3-phosphoethanolamine zwitterion + hydron + tetradecanoate  (periplasm)
   Genes: GGGBLJAH_04422

223. Lysophospholipase L1 (2-acylglycerophosphoethanolamine, n-C14:0) (periplasm)
   1-myristoyl-sn-glycero-3-phosphoethanolamine zwitterion + water → glycerophosphatidylethanolamine + hydron + tetradecanoate  (periplasm)
   Genes: GGGBLJAH_01039

224. Phospholipase A2 (phosphatidylethanolamine, n-C16:0) (periplasm)
   water + 1,2-dihexadecanoyl-sn-glycero-3-phosphoethanolamine zwitterion → 1-hexadecanoyl-sn-glycero-3-phosphoethanolamine zwitterion + hydron + hexadecanoate  (periplasm)
   Genes: GGGBLJAH_04422

225. Lysophospholipase L1 (2-acylglycerophosphoethanolamine, n-C16:0) (periplasm)
   1-hexadecanoyl-sn-glycero-3-phosphoethanolamine zwitterion + water → glycerophosphatidylethanolamine + hydron + hexadecanoate  (periplasm)
   Genes: GGGBLJAH_01039

226. Phosphatidylglycerol phosphate phosphatase (periplasm, n-C14:0)
   Phosphatidylglycerophosphate (didodecanoyl, n-C12:0) + water → Phosphatidylglycerol (didodecanoyl, n-C12:0) + hydrogenphosphate  (periplasm)
   Genes: GGGBLJAH_00955 or GGGBLJAH_01833

227. Phosphatidylglycerol phosphate phosphatase (periplasm, n-C18:1)
   Phosphatidylglycerophosphate (dioctadec-11-enoyl, n-C18:1) + water → Phosphatidylglycerol (dioctadec-11-enoyl, n-C18:1) + hydrogenphosphate  (periplasm)
   Genes: GGGBLJAH_00955 or GGGBLJAH_01833

228. Lysophospholipase L2 (2-acylglycerophosphoethanolamine, n-C16:0), EC 3.1.1.5
   2-hexadecanoyl-sn-glycero-3-phosphoethanolamine zwitterion + water → glycerophosphatidylethanolamine + hydron + hexadecanoate  (cytosol)
   Genes: GGGBLJAH_04426

229. Lysophospholipase L2 (2-acylglycerophosphoglycerol, n-C14:0)
   2-Acyl-sn-glycero-3-phosphoglycerol (n-C14:0) + water → sn-glycero-3-phosphoglycerol(1-) + hydron + tetradecanoate  (cytosol)
   Genes: GGGBLJAH_04426

230. Lysophospholipase L2 (2-acylglycerophosphoglycerol, n-C16:0)
   2-Acyl-sn-glycero-3-phosphoglycerol (n-C16:0) + water → sn-glycero-3-phosphoglycerol(1-) + hydron + hexadecanoate  (cytosol)
   Genes: GGGBLJAH_04426

231. Lysophospholipase L2 (2-acylglycerophosphoglycerol, n-C12:0)
   2-Acyl-sn-glycero-3-phosphoglycerol (n-C12:0) + water → dodecanoate + sn-glycero-3-phosphoglycerol(1-) + hydron  (cytosol)
   Genes: GGGBLJAH_04426

232. Phosphatidylglycerol phosphate phosphatase (periplasm, n-C16:1)
   Phosphatidylglycerophosphate (dihexadec-9-enoyl, n-C16:1) + water → Phosphatidylglycerol (dihexadec-9-enoyl, n-C16:1) + hydrogenphosphate  (periplasm)
   Genes: GGGBLJAH_00955 or GGGBLJAH_01833

233. Phospholipase A1 (phosphatidylethanolamine, n-C14:1) (periplasm)
   Phosphatidylethanolamine (ditetradec-7-enoyl, n-C14:1) + water → 2-Acyl-sn-glycero-3-phosphoethanolamine (n-C14:1) + hydron + myristoleate  (periplasm)
   Genes: GGGBLJAH_04422

234. Lysophospholipase L2 (2-acylglycerophosphoethanolamine, n-C12:0)
   2-Acyl-sn-glycero-3-phosphoethanolamine (n-C12:0) + water → dodecanoate + glycerophosphatidylethanolamine + hydron  (cytosol)
   Genes: GGGBLJAH_04426

235. Phospholipase A2 (phosphatidylethanolamine, n-C12:0) (periplasm)
   Phosphatidylethanolamine (didodecanoyl, n-C12:0) + water → PE(12:0/0:0) + dodecanoate + hydron  (periplasm)
   Genes: GGGBLJAH_04422

236. Lysophospholipase L1 (2-acylglycerophosphoethanolamine, n-C12:0) (periplasm)
   PE(12:0/0:0) + water → dodecanoate + glycerophosphatidylethanolamine + hydron  (periplasm)
   Genes: GGGBLJAH_01039

237. Lysophospholipase L2 (2-acylglycerophosphotidate, n-C12:0)
   2-dodecanoyl-sn-glycerol 3-phosphate + water → dodecanoate + sn-glycerol 3-phosphate(2-) + 2 hydron  (cytosol)
   Genes: GGGBLJAH_04426

238. Phospholipase A2 (phosphatidylethanolamine, n-C16:1) (periplasm)
   Phosphatidylethanolamine (dihexadec-9enoyl, n-C16:1) + water → 1-Acyl-sn-glycero-3-phosphoethanolamine (n-C16:1) + hydron + palmitoleate  (periplasm)
   Genes: GGGBLJAH_04422

239. Lysophospholipase L1 (2-acylglycerophosphoethanolamine, n-C16:1) (periplasm)
   1-Acyl-sn-glycero-3-phosphoethanolamine (n-C16:1) + water → glycerophosphatidylethanolamine + hydron + palmitoleate  (periplasm)
   Genes: GGGBLJAH_01039

240. Phospholipase A2 (phosphatidylethanolamine, n-C18:0) (periplasm)
   water + 1,2-distearoylphosphatidylethanolamine zwitterion → 1-stearoyl-sn-glycero-3-phosphoethanolamine + hydron + octadecanoate  (periplasm)
   Genes: GGGBLJAH_04422

241. Lysophospholipase L1 (2-acylglycerophosphoethanolamine, n-C18:0) (periplasm)
   1-stearoyl-sn-glycero-3-phosphoethanolamine + water → glycerophosphatidylethanolamine + hydron + octadecanoate  (periplasm)
   Genes: GGGBLJAH_01039

242. Lysophospholipase L2 (2-acylglycerophosphotidate, n-C14:0)
   2-tetradecanoyl-sn-glycerol 3-phosphate + water → sn-glycerol 3-phosphate(2-) + 2 hydron + tetradecanoate  (cytosol)
   Genes: GGGBLJAH_04426

243. Lysophospholipase L2 (2-acylglycerophosphotidate, n-C16:0)
   2-hexadecanoyl-sn-glycerol 3-phosphate + water → sn-glycerol 3-phosphate(2-) + 2 hydron + hexadecanoate  (cytosol)
   Genes: GGGBLJAH_04426

244. Lysophospholipase L2 (2-acylglycerophosphotidate, n-C16:1)
   2-hexadec-9-enoyl-sn-glycerol 3-phosphate + water → sn-glycerol 3-phosphate(2-) + 2 hydron + palmitoleate  (cytosol)
   Genes: GGGBLJAH_04426

245. Lysophospholipase L2 (2-acylglycerophosphotidate, n-C18:0)
   2-octadecanoyl-sn-glycerol 3-phosphate + water → sn-glycerol 3-phosphate(2-) + 2 hydron + octadecanoate  (cytosol)
   Genes: GGGBLJAH_04426

246. Lysophospholipase L2 (2-acylglycerophosphotidate, n-C18:1)
   2-octadec-11-enoyl-sn-glycerol 3-phosphate + water → sn-glycerol 3-phosphate(2-) + 2 hydron + oleate  (cytosol)
   Genes: GGGBLJAH_04426